Secondary transporters in an organism or community that the file does not name
Subsystem of SRR9205703.asm1 (Gibbons-Lab/2021_microbiome_course_data), a genome-scale metabolic model of an organism or community that the file does not name. It holds 3 reactions and 3 genes.
The model file names no subsystems; reactions are grouped by the subsystem or pathway that their identifiers have in BiGG, VMH, KEGG or MetaCyc, so a group may be only a fragment of its pathway.

1. CAt6
   Calcium [cytosol] + Sodium [extracellular space] ⇌ Calcium [extracellular space] + Sodium [cytosol]
   Genes: k141_2_58
   Rhea 29255, 29256; MetaNetX MNXR96460

2. GALt2_3
   Beta D-Galactose [extracellular space] + H+ [extracellular space] → Beta D-Galactose [cytosol] + H+ [cytosol]

3. NAt6
   H+ [extracellular space] + Sodium [extracellular space] → H+ [cytosol] + Sodium [cytosol]
   Genes: k141_13_26 or k141_41_14

Genes: k141_2_58, k141_13_26, k141_41_14